AGORA2 Yersinia pseudotuberculosis PB1: Squalene and cholesterol synthesis
Organism: Yersinia pseudotuberculosis PB1
4 reactions and 6 genes.

- (R)-5-Diphosphomevalonate + ATP -> ADP + CO2 + Isopentenyl diphosphate + phosphate in the cytosol. Diphosphomevalonate Decarboxylase, Cytosol, encoded by WP_002210686.1.
- Farnesyl diphosphate <-> alpha-Farnesene + Diphosphate in the cytosol. (2E,6E)-farnesyl-diphosphate diphosphate-lyase(alpha-farnesene-forming), encoded by WP_011192692.1 or BZ16_RS10680.
- CoA + H+ + Hydroxymethylglutaryl-CoA <-> Acetoacetyl-CoA + Acetyl-CoA + H2O in the cytosol. Hydroxymethylglutaryl CoA synthase (EC 2.3.3.10), encoded by BZ16_RS05045 or EL213_RS12605 [WP_002213028.1].
- ATP + (R)-mevalonate -> (R)-5-phosphonatomevalonate(3-) + ADP + H+ in the cytosol. Mevalonate Kinase (ATP) Cytosol, encoded by mak [WP_011191852.1].

Genes: WP_002210686.1, WP_011192692.1, BZ16_RS10680, BZ16_RS05045, EL213_RS12605, mak